AGORA2 Clostridium bolteae 90B7: Benzoate degradation
Organism: Clostridium bolteae 90B7
3 reactions and 5 genes.

reaction | equation | compartment | EC | gene rule | PMID
BZLFCL: benzoylformate carboxy-lyase | Benzoylformate + proton <=> Benzaldehyde + Carbon dioxide | cytosol | - | HMPREF1096_RS02870 | -
CHMSAH: 4-Carboxy-2-hydroxymuconate semialdehyde Hydrolase | 4-Carboxy-2-hydroxymuconate semialdehyde + Water <=> 4-Carboxy-2-oxo-4-pentenoate + Formate + proton | cytosol | - | HMPREF1096_RS15260 | -
CMLDC: 4-carboxymuconolactone decarboxylase | 2-Carboxy-2,5-dihydro-5-oxofuran-2-acetate + proton => 5-Oxo-4,5-dihydrofuran-2-acetate + Carbon dioxide | cytosol | 4.1.1.44 | (WP_002566014.1 or HMPREF1096_RS08780) or WP_002566224.1 | -